One subsystem of Lactobacillus iners LEAF 2052A-d (Tjmoutinho/Lactobacillus), a genome-scale metabolic model of Lactobacillus iners: 11 reactions and 10 genes.
The model file names no subsystems; reactions are grouped by the subsystem or pathway that their identifiers have in BiGG, VMH, KEGG or MetaCyc, so a group may be only a fragment of its pathway.

1. ATP:D-ribose 5-phosphotransferase, EC 2.7.1.15
   ATP + D-Ribose <-> ADP + H+ + ribose-5-phosphate  (cytosol)
   Genes: 879302_._3_._peg_._13

2. ATP:D-ribose-5-phosphate diphosphotransferase, EC 2.7.6.1
   ATP + ribose-5-phosphate <-> AMP + H+ + PRPP  (cytosol)
   Genes: 879302_._3_._peg_._819 or 879302_._3_._peg_._902

3. D-Ribose 1,5-phosphomutase, EC 5.4.2.2, 5.4.2.7
   Ribose 1-phosphate <-> ribose-5-phosphate  (cytosol)
   Genes: 879302_._3_._peg_._254

4. ATP:(R)-glycerate 2-phosphotransferase, EC 2.7.1.-, 2.7.1.165, 2.7.1.31
   ATP + Glycerate <-> ADP + H+ + 2-Phospho-D-glycerate  (cytosol)
   Genes: 879302_._3_._peg_._1072

5. Deoxyribokinase, EC 2.7.1.15
   ADP + H+ + deoxyribose-5-phosphate <-> ATP + Thyminose  (cytosol)
   Genes: 879302_._3_._peg_._13

6. beta-D-Glucose-6-phosphate:NADP+ 1-oxoreductase, EC 1.1.1.49
   NADP + beta-D-Glucose 6-phosphate <-> NADPH + H+ + 6-phospho-D-glucono-1-5-lactone  (cytosol)
   Genes: 879302_._3_._peg_._529

7. 6-Phospho-D-glucono-1,5-lactone lactonohydrolase, EC 3.1.1.31
   H2O + 6-phospho-D-glucono-1-5-lactone -> H+ + 6-Phospho-D-gluconate  (cytosol)
   Genes: 879302_._3_._peg_._1107

8. 6-Phospho-D-gluconate:NADP+ 2-oxidoreductase (decarboxylating), EC 1.1.1.351, 1.1.1.44
   NADP + 6-Phospho-D-gluconate -> NADPH + CO2 + D-Ribulose5-phosphate  (cytosol)
   Genes: 879302_._3_._peg_._76

9. D-Ribulose-5-phosphate 3-epimerase, EC 5.1.3.1
   D-Ribulose5-phosphate <-> D-Xylulose5-phosphate  (cytosol)
   Genes: 879302_._3_._peg_._29

10. D-Xylulose 5-phosphate D-glyceraldehyde-3-phosphate-lyase (adding phosphate; acetyl-phosphate-forming), EC 4.1.2.22, 4.1.2.9
   Phosphate + D-Xylulose5-phosphate -> H2O + Glyceraldehyde3-phosphate + Acetylphosphate  (cytosol)
   Genes: 879302_._3_._peg_._9

11. D-ribose-5-phosphate aldose-ketose-isomerase, EC 5.3.1.6
   D-Ribulose5-phosphate -> ribose-5-phosphate  (cytosol)

Genes: 879302_._3_._peg_._13, 879302_._3_._peg_._29, 879302_._3_._peg_._1072, 879302_._3_._peg_._1107, 879302_._3_._peg_._819, 879302_._3_._peg_._902, 879302_._3_._peg_._76, 879302_._3_._peg_._9, 879302_._3_._peg_._529, 879302_._3_._peg_._254

Subsystem: Pentose phosphate pathway